Pathway: Phenylalanine, tyrosine and tryptophan biosynthesis - Bifidobacterium animalis subsp. lactis ATCC 27673
KEGG pathway banl00400
Organism: Bifidobacterium animalis subsp. lactis ATCC 27673 (Prokaryotes > Bacteria > Actinomycetota > Bifidobacterium)
Projected from a reference pathway through KEGG orthologs, so not all of it need apply to this organism.
Class: Metabolism > Amino acid metabolism

Shikimate pathway, phosphoenolpyruvate + erythrose-4P => chorismate (module M00022, partly present)
1) Phosphoenolpyruvate + D-Erythrose 4-phosphate => 2-Dehydro-3-deoxy-D-arabino-heptonate 7-phosphate. Phosphoenolpyruvate + D-Erythrose 4-phosphate + H2O <=> 2-Dehydro-3-deoxy-D-arabino-heptonate 7-phosphate + Orthophosphate (R01826, EC 2.5.1.54). Catalysed by 3-deoxy-7-phosphoheptulonate synthase: BLAC_01690, BLAC_01700.
2) 2-Dehydro-3-deoxy-D-arabino-heptonate 7-phosphate => 3-Dehydroquinate. 2-Dehydro-3-deoxy-D-arabino-heptonate 7-phosphate <=> 3-Dehydroquinate + Orthophosphate (R03083, EC 4.2.3.4). Catalysed by shikimate kinase / 3-dehydroquinate synthase: BLAC_04720.
3) 3-Dehydroquinate <=> 3-Dehydroshikimate. 3-Dehydroquinate <=> 3-Dehydroshikimate + H2O (R03084, EC 4.2.1.10). Catalysed by 3-dehydroquinate dehydratase II: BLAC_04715.
4) 3-Dehydroshikimate <=> Shikimate. Reaction R02413. No gene is listed for this step.
5) Shikimate => Shikimate 3-phosphate. ATP + Shikimate <=> ADP + Shikimate 3-phosphate (R02412, EC 2.7.1.71). Catalysed by shikimate kinase / 3-dehydroquinate synthase: BLAC_04720.
6) Shikimate 3-phosphate <=> 5-O-(1-Carboxyvinyl)-3-phosphoshikimate. Phosphoenolpyruvate + Shikimate 3-phosphate <=> Orthophosphate + 5-O-(1-Carboxyvinyl)-3-phosphoshikimate (R03460, EC 2.5.1.19). Catalysed by 3-phosphoshikimate 1-carboxyvinyltransferase: BLAC_04925.
7) 5-O-(1-Carboxyvinyl)-3-phosphoshikimate => Chorismate. 5-O-(1-Carboxyvinyl)-3-phosphoshikimate <=> Chorismate + Orthophosphate (R01714, EC 4.2.3.5). Catalysed by chorismate synthase: BLAC_04725.

Phenylalanine biosynthesis, chorismate => phenylpyruvate => phenylalanine (module M00024, partly present)
1) Chorismate <=> Prephenate (R01715, EC 5.4.99.5). Catalysed by chorismate mutase: BLAC_07365; chorismate mutase / prephenate dehydratase: BLAC_05865.
2) Prephenate => Phenylpyruvate. Prephenate <=> Phenylpyruvate + H2O + CO2 (R01373, EC 4.2.1.51). Catalysed by chorismate mutase / prephenate dehydratase: BLAC_05865.
3) Phenylpyruvate <=> L-Phenylalanine. L-Phenylalanine + 2-Oxoglutarate <=> Phenylpyruvate + L-Glutamate (R00694, EC 2.6.1.1, 2.6.1.9). Catalysed by aspartate aminotransferase: BLAC_01545; histidinol-phosphate aminotransferase: BLAC_06175; aspartate aminotransferase: BLAC_01300.

Tyrosine biosynthesis, chorismate => HPP => tyrosine (module M00025, partly present)
1) Chorismate <=> Prephenate. Reaction R01715 (BLAC_07365, BLAC_05865), as in step 1 of module M00024.
2) Prephenate <=> 3-(4-Hydroxyphenyl)pyruvate. Prephenate + NAD+ <=> 3-(4-Hydroxyphenyl)pyruvate + CO2 + NADH + H+ (R01728, EC 1.3.1.12). Catalysed by prephenate dehydrogenase: BLAC_05860.
3) 3-(4-Hydroxyphenyl)pyruvate <=> L-Tyrosine. L-Tyrosine + 2-Oxoglutarate <=> 3-(4-Hydroxyphenyl)pyruvate + L-Glutamate (R00734, EC 2.6.1.1, 2.6.1.9). Catalysed by aspartate aminotransferase: BLAC_01545; histidinol-phosphate aminotransferase: BLAC_06175; aspartate aminotransferase: BLAC_01300.

Further reactions
- Chorismate => Anthranilate. Chorismate + Ammonia <=> Anthranilate + Pyruvate + H2O (R00985, EC 4.1.3.27). Catalysed by anthranilate synthase component I: BLAC_03990.
- Chorismate => Anthranilate. Chorismate + L-Glutamine <=> Anthranilate + Pyruvate + L-Glutamate (R00986, EC 4.1.3.27). Catalysed by anthranilate synthase component I: BLAC_03990.
- Anthranilate <=> N-(5-Phospho-D-ribosyl)anthranilate. N-(5-Phospho-D-ribosyl)anthranilate + Diphosphate <=> Anthranilate + 5-Phospho-alpha-D-ribose 1-diphosphate (R01073, EC 2.4.2.18). Catalysed by anthranilate phosphoribosyltransferase: trpD (BLAC_05585).
- N-(5-Phospho-D-ribosyl)anthranilate <=> 1-(2-Carboxyphenylamino)-1-deoxy-D-ribulose 5-phosphate (R03509, EC 5.3.1.24). Catalysed by phosphoribosyl isomerase A: BLAC_06155.
- Indoleglycerol phosphate <=> L-Tryptophan. L-Serine + Indoleglycerol phosphate <=> L-Tryptophan + D-Glyceraldehyde 3-phosphate + H2O (R02722, EC 4.2.1.20). Catalysed by tryptophan synthase alpha chain: trpA (BLAC_04025); tryptophan synthase beta chain: BLAC_04020.
- L-Arogenate => L-Phenylalanine. L-Arogenate <=> L-Phenylalanine + H2O + CO2 (R00691, EC 4.2.1.51). Catalysed by chorismate mutase / prephenate dehydratase: BLAC_05865.
- Indoleglycerol phosphate <=> Indole. Indoleglycerol phosphate <=> Indole + D-Glyceraldehyde 3-phosphate (R02340, EC 4.2.1.20). Catalysed by tryptophan synthase alpha chain: trpA; tryptophan synthase beta chain: BLAC_04020.
- Indole => L-Tryptophan. L-Serine + Indole <=> L-Tryptophan + H2O (R00674, EC 4.2.1.20). Catalysed by tryptophan synthase alpha chain: trpA; tryptophan synthase beta chain: BLAC_04020.
